One subsystem of MTB_iSM810_media7H9 (erolkavvas/iEK1011_materials), a genome-scale metabolic model of Mycobacterium tuberculosis H37Rv: 8 reactions and 4 genes.
The model file names no subsystems; reactions are grouped by the subsystem or pathway that their identifiers have in BiGG, VMH, KEGG or MetaCyc, so a group may be only a fragment of its pathway.

- CDPDG -> 2 H + CMP + PA in the cytoplasm. iNJ661_CDAPPA160, encoded by cdh [Rv2289].
- phthiocerol precursor bound ACP -> H + ACP + phthiocerol precursor in the cytoplasm. iNJ661_PREPHACPH, encoded by tesA [Rv2928].
- phenolic phthiocerol precursor bound ACP -> H + ACP + phenolic phthiocerol precursor in the cytoplasm. iNJ661_PREPPACPH, encoded by tesA [Rv2928].
- H + 2 NADPH + SMMALONYLCOA + HEXADECANOATE -> NADP + CO2 + COA + METHYL_OCTADECANOATE in the cytoplasm. iNJ661_FASM1601, encoded by pks8 [Rv1662] or pks17 [Rv1663].
- 3 H + 2 NADPH + SMMALONYLCOA + METHYL_OCTADECANOATE -> 2 NADP + CO2 + COA + di-methyl arachic acid in the cytoplasm. iNJ661_FASM1801, encoded by pks8 [Rv1662] or pks17 [Rv1663].
- H + 2 NADPH + SMMALONYLCOA + di-methyl arachic acid -> 2 NADP + CO2 + COA + tri-methyl behenic acid in the cytoplasm. iNJ661_FASM2001, encoded by pks8 [Rv1662] or pks17 [Rv1663].
- 15 H + 10 NADPH + SMMALONYLCOA + 4 MALCOA + OCTANOATE -> 10 NADP + 5 CO2 + 5 COA + TUBERCULOSTEROYL_ACP in the cytoplasm. iNJ661_FASM180, encoded by pks8 [Rv1662] or pks17 [Rv1663].
- 3 H + 2 NADPH + SMMALONYLCOA + OCTADECANOATE -> 2 NADP + CO2 + COA + methyl arachidic acid in the cytoplasm. iNJ661_FASM2002, encoded by pks8 [Rv1662] or pks17 [Rv1663].

Genes: cdh, tesA, pks8, pks17

Subsystem: Membrane Metabolism